De Novo Triacylglycerol Biosynthesis TG(18:1(9Z)/18:3(9Z,12Z,15Z)/20:0) (SMP0090463, PW091483)

Organism: Rattus norvegicus
Category: Metabolic

Summary:
A triglyceride (TG, triacylglycerol, TAG, or triacylglyceride) is an ester derived from glycerol and three fatty acids. Triglycerides are the main constituents of body fat in humans and other animals, as well as vegetable fat. They are also present in the blood to enable the bidirectional transference of adipose fat and blood glucose from the liver, and are a major component of human skin oils (Wikipedia). De novo biosynthesis of triglycerides is also known as the phosphatidic acid pathway, and it is mainly associated with the liver and adipose tissue. All membrane-localized enzymes are coloured dark green in the image. First, dihydroxyacetone phosphate (or glycerone phosphate) from glycolysis is used by the cytosolic enzyme glycerol-3-phosphate dehydrogenase [NAD(+)] to synthesize sn-glycerol 3-phosphate. Second, the mitochondrial outer membrane enzyme glycerol-3-phosphate acyltransferase esterifies an acyl-group to the sn-1 position of sn-glycerol 3-phosphate to form 1-acyl-sn-glycerol 3-phosphate (lysophosphatidic acid or LPA). The next three steps are localized to the endoplasmic reticulum membrane. The enzyme 1-acyl-sn-glycerol-3-phosphate acyltransferase converts LPA into phosphatidic acid (1,2-diacyl-sn-glycerol 3-phosphate) by esterifying an acyl-group to the sn-2 position of the glycerol backbone. Next, magnesium-dependent phosphatidate phosphatase catalyzes the conversion of phosphatidic acid into diacylglycerol. Last, the enzyme diacylglycerol O-acyltransferase synthesizes triacylglycerol from diacylglycerol and a fatty acyl-CoA.

Reactions:
1. NADH + Dihydroxyacetone phosphate + Hydrogen Ion => NAD + Glycerol 3-phosphate; enzyme: Glycerol-3-phosphate dehydrogenase [NAD(+)], cytoplasmic (Gpd1l)
2. Oleoyl-CoA + Glycerol 3-phosphate => Coenzyme A + LPA(18:1(9Z)/0:0); enzyme: Glycerol-3-phosphate acyltransferase 2, mitochondrial (Gpat2)
3. Transport: LPA(18:1(9Z)/0:0) [Mitochondrial Outer Membrane] => LPA(18:1(9Z)/0:0) [Endoplasmic Reticulum Membrane]
4. LPA(18:1(9Z)/0:0) + alpha-Linolenoyl-CoA => Coenzyme A + PA(18:1(9Z)/18:3(9Z,12Z,15Z)); enzyme: 1-acylglycerol-3-phosphate O-acyltransferase 1
5. Water + PA(18:1(9Z)/18:3(9Z,12Z,15Z)) => DG(18:1(9Z)/18:3(9Z,12Z,15Z)/0:0) + Phosphate; enzyme: Lipin 2
6. Eicosanoyl-CoA + DG(18:1(9Z)/18:3(9Z,12Z,15Z)/0:0) => Coenzyme A + TG(18:1(9Z)/18:3(9Z,12Z,15Z)/20:0); enzyme: Diacylglycerol O-acyltransferase (Dgat1)

Linked pathways:
Glycolysis via Dihydroxyacetone phosphate

Proteins:
Glycerol-3-phosphate dehydrogenase [NAD(+)] (Gpd1l, D3ZAP9); Glycerol-3-phosphate acyltransferase 2, mitochondrial (Gpat2, D3ZI76); 1-acylglycerol-3-phosphate O-acyltransferase 1; Lipin 2; Diacylglycerol O-acyltransferase 1 (Dgat1, Q9ERM3)

Metabolites:
Coenzyme A; DG(18:1(9Z)/18:3(9Z,12Z,15Z)/0:0); Dihydroxyacetone phosphate; Eicosanoyl-CoA; Glycerol 3-phosphate; Hydrogen Ion; LPA(18:1(9Z)/0:0); NAD; NADH; Oleoyl-CoA; PA(18:1(9Z)/18:3(9Z,12Z,15Z)); Phosphate; TG(18:1(9Z)/18:3(9Z,12Z,15Z)/20:0); Water; alpha-Linolenoyl-CoA